The Consensus Genome-Scale Metabolic Model of Yeast (hongzhonglu/digital_cell_course): Steroid biosynthesis
Organism: Saccharomyces cerevisiae S288C
20 reactions and 16 genes.

reaction | equation | compartment | EC | gene rule | PMID
acyl-CoA:sterol acyltransferase (oleoyl-CoA:ergosterol), ER membrane | oleoyl-CoA + ergosterol → CoA + ergosteryl oleate | endoplasmic reticulum membrane | 2.3.1.26 | ARE1 [YCR048W] or ARE2 [YNR019W] | 10672016
C-s24 sterol reductase | ergosta-5,7,22,24(28)-tetraen-3beta-ol + H+ + NADPH → ergosterol + NADP(+) | endoplasmic reticulum | 1.3.1.71 | ERG4 [YGL012W] | -
lanosterol synthase | (S)-2,3-epoxysqualene → lanosterol | cytoplasm | 5.4.99.7 | ERG7 [YHR072W] | -
cytochrome P450 lanosterol 14-alpha-demethylase (NADP) | 2 H+ + lanosterol + 3 NADPH + 3 oxygen → 4,4-dimethyl-5alpha-cholesta-8,14,24-trien-3beta-ol + formate + 4 H2O + 3 NADP(+) | cytoplasm | 1.14.13.70, 1.6.2.4 | ERG11 [YHR007C] and NCP1 [YHR042W] | 10622712
C-14 sterol reductase | 4,4-dimethyl-5alpha-cholesta-8,14,24-trien-3beta-ol + H+ + NADPH → 14-demethyllanosterol + NADP(+) | cytoplasm | 1.3.1.70 | ERG24 [YNL280C] | -
C-4 sterol methyl oxidase (4,4-dimethylzymosterol) | 14-demethyllanosterol [cytoplasm] + 5 H+ [cytoplasm] + 3 oxygen [cytoplasm] + 6 Ferrocytochrome b5 [endoplasmic reticulum membrane] → 4beta-methylzymosterol-4alpha-carboxylic acid [cytoplasm] + 4 H2O [cytoplasm] + 6 Ferricytochrome b5 [endoplasmic reticulum membrane] | several | 1.14.13.72 | ERG25 [YGR060W] | -
C-3 sterol dehydrogenase (4-methylzymosterol) | 4beta-methylzymosterol-4alpha-carboxylic acid + NAD → 3-dehydro-4-methylzymosterol + CO2 + NADH | cytoplasm | 1.1.1.170 | ERG26 [YGL001C] | -
C-3 sterol keto reductase (4-methylzymosterol) | 3-dehydro-4-methylzymosterol + H+ + NADPH → 4alpha-methylzymosterol + NADP(+) | cytoplasm | 1.1.1.270 | ERG27 [YLR100W] | -
C-4 methyl sterol oxidase | 4alpha-methylzymosterol + H+ + NADPH + oxygen → H2O + NADP(+) + zymosterol intermediate 1a | cytoplasm | 1.14.13.72 | ERG25 [YGR060W] | -
C-3 sterol dehydrogenase | NADP(+) + zymosterol intermediate 1c → CO2 + NADPH + zymosterol intermediate 2 | cytoplasm | 1.1.1.170 | ERG26 [YGL001C] | 22194828
C-3 sterol keto reductase (zymosterol) | H+ + NADPH + zymosterol intermediate 2 → NADP(+) + zymosterol | cytoplasm | 1.1.1.270 | ERG27 [YLR100W] | -
S-adenosyl-methionine delta-24-sterol-c-methyltransferase | S-adenosyl-L-methionine + zymosterol → fecosterol + H+ + S-adenosyl-L-homocysteine | cytoplasm | 2.1.1.41 | ERG6 [YML008C] | -
C-8 sterol isomerase | fecosterol → episterol | cytoplasm | 5.-.-.- | ERG2 [YMR202W] | -
C-5 sterol desaturase | episterol + H+ + NADPH + oxygen → ergosta-5,7,24(28)-trien-3beta-ol + 2 H2O + NADP(+) | cytoplasm | 1.14.19.20 | ERG3 [YLR056W] | -
C-22 sterol desaturase (NADP) | ergosta-5,7,24(28)-trien-3beta-ol + H+ + NADPH + oxygen → ergosta-5,7,22,24(28)-tetraen-3beta-ol + 2 H2O + NADP(+) | cytoplasm | 1.14.19.41 | ERG5 [YMR015C] | -
cholestenol delta-isomerase, lumped reaction | oxygen + S-adenosyl-L-methionine + zymosterol → ergosta-5,7,22,24(28)-tetraen-3beta-ol + H+ + 2 H2O + S-adenosyl-L-homocysteine | cytoplasm | - | - | -
C-4 methyl sterol oxidase | H+ + NADPH + oxygen + zymosterol intermediate 1a → 2 H2O + NADP(+) + zymosterol intermediate 1b | cytoplasm | 1.14.13.72 | ERG25 [YGR060W] | -
C-4 methyl sterol oxidase | NADPH + oxygen + zymosterol intermediate 1b → H2O + NADP(+) + zymosterol intermediate 1c | cytoplasm | 1.14.13.72 | ERG25 [YGR060W] | 22194828
squalene epoxidase (NADP) | H+ + NADPH + oxygen + squalene → (S)-2,3-epoxysqualene + H2O + NADP(+) | endoplasmic reticulum | 1.14.14.17 | ERG1 [YGR175C] | 10622712
squalene synthase | 2 farnesyl diphosphate + H+ + NADPH → 2 diphosphate + NADP(+) + squalene | cytoplasm | 2.5.1.21 | ERG9 [YHR190W] | -